Alanine, aspartate and glutamate metabolism in Lacticaseibacillus rhamnosus GG
Subsystem of KBase model GCF_000026505.1, a genome-scale metabolic model of Lacticaseibacillus rhamnosus GG. It holds 9 reactions and 11 genes.
The model file names no subsystems; reactions are grouped by the subsystem or pathway that their identifiers have in BiGG, VMH, KEGG or MetaCyc, so a group may be only a fragment of its pathway.

1. Succinate-semialdehyde:NAD+ oxidoreductase (rxn00508_c0), EC 1.2.1.16, 1.2.1.24
   H2O + NAD + 4-Oxobutanoate <=> NADH + Succinate + 2 H+  (cytosol)
   Genes: LGG_RS10955
   KEGG R00713

2. L-Asparagine amidohydrolase (rxn00342_c0), EC 3.5.1.1, 3.5.1.38
   H2O + L-Asparagine <=> NH3 + L-Aspartate  (cytosol)
   Genes: LGG_RS10810
   KEGG R00485

3. L-Aspartate:2-oxoglutarate aminotransferase (rxn00260_c0), EC 2.6.1.1
   2-Oxoglutarate + L-Aspartate <=> L-Glutamate + Oxaloacetate  (cytosol)
   Genes: LGG_RS01680 and LGG_RS07140
   KEGG R00355

4. L-glutamine:D-fructose-6-phosphate isomerase (deaminating) (rxn00555_c0), EC 2.6.1.16
   L-Glutamine + D-fructose-6-phosphate <=> L-Glutamate + D-Glucosamine phosphate  (cytosol)
   Genes: LGG_RS04715
   KEGG R00768

5. L-Glutamate:ammonia ligase (ADP-forming) (rxn00187_c0), EC 6.3.1.2
   ATP + NH3 + L-Glutamate => ADP + Phosphate + L-Glutamine + H+  (cytosol)
   Genes: LGG_RS08155
   KEGG R00253

6. L-Glutamate:NADP+ oxidoreductase (transaminating) (rxn00085_c0), EC 1.4.1.13
   NADP + 2 L-Glutamate <=> NADPH + 2-Oxoglutarate + L-Glutamine + H+  (cytosol)
   Genes: LGG_RS12115 and LGG_RS12110
   KEGG R00114

7. L-Glutamate:NADP+ oxidoreductase (deaminating) (rxn00184_c0), EC 1.4.1.3, 1.4.1.4
   H2O + NADP + L-Glutamate <=> NADPH + NH3 + 2-Oxoglutarate + H+  (cytosol)
   Genes: LGG_RS02875
   KEGG R00248

8. L-Citrulline:L-aspartate ligase (AMP-forming) (rxn01434_c0), EC 6.3.4.5
   ATP + L-Aspartate + Citrulline <=> PPi + AMP + 2 H+ + L-Argininosuccinate  (cytosol)
   Genes: LGG_RS13470
   KEGG R01954

9. 2-(Nomega-L-arginino)succinate arginine-lyase (fumarate-forming) (rxn00802_c0), EC 4.3.2.1
   L-Argininosuccinate <=> L-Arginine + Fumarate  (cytosol)
   Genes: LGG_RS13475
   KEGG R01086